Transport in Streptococcus pyogenes A20
Subsystem of 1235829.3 (emmamglass/Bacterial_Pathogens_GENRE_Database), a genome-scale metabolic model of Streptococcus pyogenes A20. It holds 40 reactions.
The model file names no subsystems; reactions are grouped by the subsystem or pathway that their identifiers have in BiGG, VMH, KEGG or MetaCyc, so a group may be only a fragment of its pathway.

- H+ [extracellular] + Sulfite [extracellular] ⇌ H+ [cytosol] + Sulfite [cytosol]. sulfate transport exchange via proton symport, no gene assigned.
- methymenaquinol 7 [extracellular] + Manganese(IV) oxide [extracellular] + 2 H+ [extracellular] ⇌ Mn2+ [cytosol] + methylmenaquinone 7 [cytosol] + 2 H2O [cytosol]. Manganese oxide reductase, no gene assigned.
- Mn2+ [extracellular] + H+ [extracellular] ⇌ Mn2+ [cytosol] + H+ [cytosol]. manganese transport in via proton symport (EC 2.A.55.-.-), no gene assigned.
- Tetrathionate [extracellular] + methymenaquinol 7 [extracellular] ⇌ 2 H2S2O3 [cytosol] + methylmenaquinone 7 [cytosol]. Tetrathionate Reductase, no gene assigned.
- 2 H+ [extracellular] + Tetrathionate [extracellular] + mql7 [extracellular] ⇌ 2 H+ [cytosol] + 2 H2S2O3 [cytosol] + Menaquinone 7 [cytosol]. Tetrathionate Reductase, no gene assigned.
- mql7 [extracellular] + 2 Co3+ [extracellular] ⇌ Menaquinone 7 [cytosol] + 2 H+ [cytosol] + 2 Co2+ [cytosol]. Co(III) Reductase: S. oneidensis, no gene assigned.
- H+ [extracellular] + Co2+ [extracellular] ⇌ H+ [cytosol] + Co2+ [cytosol]. cobalt (Co+2) transport out via proton antiport (periplasm), no gene assigned.
- Sulfite [extracellular] + 3 methymenaquinol 7 [extracellular] ⇌ 3 H2O [cytosol] + H2S [cytosol] + 3 methylmenaquinone 7 [cytosol]. Sulfite Reductase (methylmenaquinone), no gene assigned.
- Mg [extracellular] + 2 H+ [extracellular] ⇌ Mg [cytosol] + 2 H+ [cytosol]. magnesium (Mg+2) transport in/out via proton antiport (periplasm), no gene assigned.
- K+ [extracellular] + 2 H+ [extracellular] ⇌ K+ [cytosol] + 2 H+ [cytosol]. electrogenic potassium:proton antiport, no gene assigned.
- carboxymycobactin-T--R8-carbon--final-carbon-is-carboxyl-group [extracellular] + fe3 [extracellular] ⇌ iron-III--chelated-carboxymycobactin-T--R8-carbon--final-carbon-is-carboxyl-group [cytosol]. carboxymycobactin-Fe3-loading, no gene assigned.
- TPP [extracellular] ⇌ TPP [cytosol]. Thiamine Diphosphate Transport (Plastidial Membrane), no gene assigned.
- Ca2+ [extracellular] ⇌ Ca2+ [cytosol]. calcium (Ca+2) transport via diffusion (extracellular to periplasm), no gene assigned.
- fe3 [extracellular] ⇌ fe3 [cytosol]. Trans-Rxnbwi-115528.Ce, no gene assigned.
- O2 [extracellular] + 4 H+ [extracellular] + 4 Fe2+ [extracellular] ⇌ 2 H2O [cytosol] + 4 fe3 [cytosol]. Ferric Iron Updtake (Oxidizing), Plasma Membrane, no gene assigned.
- Dethiobiotin [extracellular] ⇌ Dethiobiotin [cytosol]. Transport of dethiobiotin, mitochondrial, no gene assigned.
- 3MOP [extracellular] ⇌ 3MOP [cytosol]. 3-Methyl-2-oxopentanoate transport, diffusion, mitochondrial, no gene assigned.
- 2 NADPH [cytosol] + O2 [cytosol] + 14 H+ [cytosol] → 2 H2O [extracellular] + 2 NADP [cytosol] + 12 H+ [extracellular]. Light_rxn_1, no gene assigned.
- FADH2 [extracellular] ⇌ FADH2 [cytosol]. Intracellular_FADH2_transport, no gene assigned.
- H+ [extracellular] ⇌ GDP [cytosol] + GTP [cytosol] + H+ [cytosol]. GTP/GDP translocase, mitochondrial (electroneutral), no gene assigned.
- L-Valine [extracellular] + Na+ [extracellular] ⇌ L-Valine [cytosol] + Na+ [cytosol]. L-Valine Transport In Via Sodium Symport, no gene assigned.
- 2 Glycine [extracellular] + 2 H+ [extracellular] ⇌ 2 Glycine [cytosol] + 2 H+ [cytosol]. Cotransport of L-glycine and H+, no gene assigned.
- L-Asparagine [extracellular] + Na+ [extracellular] ⇌ L-Asparagine [cytosol] + Na+ [cytosol]. Asparagine/Na+ symporter, no gene assigned.
- 2 H+ [extracellular] + 2 L-Cysteine [extracellular] ⇌ 2 H+ [cytosol] + 2 L-Cysteine [cytosol]. Cotransport of L-cysteine and H+, no gene assigned.
- L-Glutamate [extracellular] + L-Aspartate [extracellular] ⇌ L-Glutamate [cytosol] + L-Aspartate [cytosol]. aspartate-glutamate peroxisomal shuttle, no gene assigned.
- O2 [extracellular] ⇌ O2 [cytosol]. Trans-Rxnavi-26568.Ce, no gene assigned.
- L-Lysine [extracellular] + H+ [extracellular] ⇌ L-Lysine [cytosol] + H+ [cytosol]. L-Lysine Transport Out Via Proton Antiport Reversible, no gene assigned.
- L-Arginine [extracellular] + L-Glutamine [extracellular] ⇌ L-Arginine [cytosol] + L-Glutamine [cytosol]. sodium independent glutamine/arginine exchange, no gene assigned.
- 2 L-Serine [extracellular] + 2 H+ [extracellular] ⇌ 2 L-Serine [cytosol] + 2 H+ [cytosol]. Cotransport of L-serine and H+, no gene assigned.
- L-Proline [extracellular] + Na+ [extracellular] ⇌ L-Proline [cytosol] + Na+ [cytosol]. Na+/Proline-L Symporter, no gene assigned.
- L-Tyrosine [extracellular] + H+ [extracellular] ⇌ H+ [cytosol] + L-Tyrosine [cytosol]. Trans-Rxnbwi-115637.Ce.Maizeexp.Tyr_Tyr (EC 2.A.3.1.-), no gene assigned.
- 2 H+ [extracellular] + 2 L-Histidine [extracellular] ⇌ 2 H+ [cytosol] + 2 L-Histidine [cytosol]. Cotransport of L-histidine and H+, no gene assigned.
- 2 L-Phenylalanine [extracellular] + 2 H+ [extracellular] ⇌ 2 L-Phenylalanine [cytosol] + 2 H+ [cytosol]. Cotransport of L-phenylalanine and H+, no gene assigned.
- 2 Cl- [extracellular] + H+ [extracellular] ⇌ H+ [cytosol] + 2 Cl- [cytosol]. Chloride/Proton Antiport, no gene assigned.
- 2 L-Methionine [extracellular] + 2 H+ [extracellular] ⇌ 2 L-Methionine [cytosol] + 2 H+ [cytosol]. Cotransport of L-methionine and H+, no gene assigned.
- L-Threonine [extracellular] + Na+ [extracellular] ⇌ L-Threonine [cytosol] + Na+ [cytosol]. L-threonine  via sodium symport (periplasm), no gene assigned.
- L-Tryptophan [extracellular] ⇌ L-Tryptophan [cytosol]. tryptophan uptake, no gene assigned.
- 2 H+ [extracellular] + 2 L-Leucine [extracellular] ⇌ 2 H+ [cytosol] + 2 L-Leucine [cytosol]. Cotransport of L-leucine and H+, no gene assigned.
- L-Isoleucine [extracellular] + Na+ [extracellular] ⇌ L-Isoleucine [cytosol] + Na+ [cytosol]. L-Isoleucine Transport In Via Sodium Symport, no gene assigned.
- 2 L-Alanine [extracellular] + 2 H+ [extracellular] ⇌ 2 L-Alanine [cytosol] + 2 H+ [cytosol]. Cotransport of L-alanine and H+, no gene assigned.